Cardiolipin Biosynthesis CL(i-15:0/19:0/i-20:0/i-24:0) (SMP0328358)

Organism: Mus musculus
Category: Metabolite Pathway / Metabolic

Summary
Cardiolipin (CL) is an important component of the inner mitochondrial membrane where it constitutes about 20% of the total lipid composition. It is essential for the optimal function of numerous enzymes that are involved in mitochondrial energy metabolism (Wikipedia). Cardiolipin biosynthesis occurs mainly in the mitochondria, but there also exists an alternative synthesis route for CDP-diacylglycerol that takes place in the endoplasmic reticulum. This second route may supplement this pathway. All membrane-localized enzymes are coloured dark green in the image. First, dihydroxyacetone phosphate (or glycerone phosphate) from glycolysis is used by the cytosolic enzyme glycerol-3-phosphate dehydrogenase [NAD(+)] to synthesize sn-glycerol 3-phosphate. Second, the mitochondrial outer membrane enzyme glycerol-3-phosphate acyltransferase esterifies an acyl-group to the sn-1 position of sn-glycerol 3-phosphate to form 1-acyl-sn-glycerol 3-phosphate (lysophosphatidic acid or LPA). Third, the enzyme 1-acyl-sn-glycerol-3-phosphate acyltransferase converts LPA into phosphatidic acid (PA or 1,2-diacyl-sn-glycerol 3-phosphate) by esterifying an acyl-group to the sn-2 position of the glycerol backbone. PA is then transferred to the inner mitochondrial membrane to continue cardiolipin synthesis. Fourth, magnesium-dependent phosphatidate cytidylyltransferase catalyzes the conversion of PA into CDP-diacylglycerol. Fifth, CDP-diacylglycerol--glycerol-3-phosphate 3-phosphatidyltransferase synthesizes phosphatidylglycerophosphate (PGP). Sixth, phosphatidylglycerophosphatase and protein-tyrosine phosphatase dephosphorylates PGP to form phosphatidylglycerol (PG). Last, cardiolipin synthase catalyzes the synthesis of cardiolipin by transferring a phosphatidyl group from a second CDP-diacylglycerol to PG. It requires a divalent metal cation cofactor.

References
PMID 3027100, PMID 3755721, PMID 3015943, PMID 1721057, PMID 16682971, PMID 16141072